One subsystem of The Consensus Genome-Scale Metabolic Model of Yeast (hongzhonglu/digital_cell_course), a genome-scale metabolic model of Saccharomyces cerevisiae S288C: 8 reactions and 13 genes.

1. 2-aminoadipate transaminase, EC 2.6.1.39, 2.6.1.57, 2.6.1.7
   2-oxoadipic acid + L-glutamate <-> 2-oxoglutarate + L-2-aminoadipate  (cytoplasm)
   Genes: YER152C or ARO8 or BNA3
   Evidence: PMID 10714900, 19342587
   KEGG R01939; MetaNetX MNXR95160

2. L-aminoadipate-semialdehyde dehydrogenase (NADPH), EC 1.2.1.31, 1.2.1.95, 2.7.8.7
   ATP + H+ + L-2-aminoadipate + NADPH -> AMP + diphosphate + L-allysine + NADP(+)  (cytoplasm)
   Genes: LYS2 and LYS5
   Evidence: PMID 3928261
   MetaNetX MNXR95156

3. saccharopine dehydrogenase (NADP, L-glutamate forming), EC 1.5.1.10
   H+ + L-allysine + L-glutamate + NADPH -> H2O + L-saccharopine + NADP(+)  (cytoplasm)
   Genes: LYS9
   Evidence: PMID 3123231
   KEGG R02315; MetaNetX MNXR104236

4. saccharopine dehydrogenase (NAD, L-lysine forming), EC 1.5.1.7
   H2O + L-saccharopine + NAD -> 2-oxoglutarate + H+ + L-lysine + NADH  (cytoplasm)
   Genes: LYS1
   Evidence: PMID 3928261
   KEGG R00715; MetaNetX MNXR104237

5. 2-methylcitrate dehydratase, EC 4.2.1.36
   homocitrate <-> but-1-ene-1,2,4-tricarboxylic acid + H2O  (mitochondrion)
   Genes: LYS4
   Evidence: PMID 5908136
   KEGG R03444; MetaNetX MNXR141287
   Note: MetaNetX ID curated (PR #220)

6. homoacontinate hydratase, EC 4.2.1.36
   but-1-ene-1,2,4-tricarboxylic acid + H2O <-> homoisocitrate  (mitochondrion)
   Genes: ACO2 or LYS4
   Evidence: PMID 2507177
   KEGG R04371; MetaNetX MNXR100552

7. homoisocitrate dehydrogenase, EC 1.1.1.87
   homoisocitrate + NAD -> 2-oxoadipic acid + CO2 + NADH  (mitochondrion)
   Genes: LYS12
   Evidence: PMID 10714900
   KEGG R01934; MetaNetX MNXR107239
   Note: model.S(606,430) curated (PR #222)

8. S-Adenosyl-L-methionine:histone-L-lysine N6-methyltransferase, EC 2.1.1.43
   S-adenosyl-L-methionine + L-lysine-[histone] <-> H+ + S-adenosyl-L-homocysteine + N6-methyl-L-lysine-[histone]  (nucleus)
   Genes: SET1 or DOT1 or SET2
   KEGG R03938; MetaNetX MNXR108541
   Note: added after new annotation (PR #142)

Subsystem: Lysine metabolism